Pentose phosphate pathway - Pseudomonas sp. 31-12
KEGG pathway pssz00030
Organism: Pseudomonas sp. 31-12 (Prokaryotes > Bacteria > other Gammaproteobacteria > Pseudomonas)
Derived from the reference map by orthology, which does not show that the pathway is active here.
Only part of this genome's gene assignments is listed here.
Class: Metabolism > Carbohydrate metabolism

Pentose phosphate pathway, oxidative phase, glucose-6P => ribulose-5P (module M00006, partly present)
1. beta-D-Glucose 6-phosphate => D-Glucono-1,5-lactone 6-phosphate. Reaction R02736 or R10907.
2. D-Glucono-1,5-lactone 6-phosphate => 6-Phospho-D-gluconate. D-Glucono-1,5-lactone 6-phosphate + H2O <=> 6-Phospho-D-gluconate (R02035, EC 3.1.1.31). Catalysed by 6-phosphogluconolactonase: pgl (DJ564_25280).
3. 6-Phospho-D-gluconate => D-Ribulose 5-phosphate. 6-Phospho-D-gluconate + NADP+ <=> D-Ribulose 5-phosphate + CO2 + NADPH + H+ (R01528, EC 1.1.1.44). Catalysed by 6-phosphogluconate dehydrogenase: gnd (DJ564_15345). Alternatively: 6-Phospho-D-gluconate + NAD+ <=> D-Ribulose 5-phosphate + CO2 + NADH + H+ (R10221, EC 1.1.1.343). Catalysed by 6-phosphogluconate dehydrogenase: gnd.

Further reactions
D-Ribose <=> D-Ribose 5-phosphate. ATP + D-Ribose <=> ADP + D-Ribose 5-phosphate (R01051, EC 2.7.1.15). Catalysed by ribokinase: rbsK (DJ564_21540).
Deoxyribose <=> 2-Deoxy-D-ribose 5-phosphate. 2-Deoxy-D-ribose 5-phosphate + ADP <=> Deoxyribose + ATP (R02750, EC 2.7.1.15). Catalysed by ribokinase: rbsK.
